L-cysteine biosynthesis I in an organism or community that the file does not name
Subsystem of SRR22360833_bin.12 (ParkinsonLab/Chicken_microbiome), a genome-scale metabolic model of an organism or community that the file does not name. It holds 6 reactions and 2 genes.

- L-Serine + Acetyl-CoA → CoA + O-Acetyl-L-serine in the cytosol. acetyl-CoA:L-serine O-acetyltransferase (EC 2.3.1.30), encoded by k141_59687_4795_5412.
- O-Acetyl-L-serine + H2S → Acetate + L-Cysteine in the cytosol. O3-acetyl-L-serine:hydrogen-sulfide 2-amino-2-carboxyethyltransferase (EC 2.5.1.47), encoded by k141_146053_1265_2191.
- O-Acetyl-L-serine + H2S2O3 ⇌ H+ + Acetate + S-sulfocysteine in the cytosol. O3-Acetyl-L-serine acetate-lyase (adding hydrogen sulfide) (EC 2.5.1.47), encoded by k141_146053_1265_2191.
- O-Acetyl-L-serine + Selenide ⇌ H+ + Acetate + L-Selenocysteine in the cytosol. cysteine synthase (Selenide) (EC 2.5.1.47), encoded by k141_146053_1265_2191.
- O-Acetyl-L-serine + Selenide → H+ + Acetate + Selenocysteine in the cytosol. O3-Acetyl-L-serine acetate-lyase (adding hydrogen sulfide) (EC 2.5.1.47), encoded by k141_146053_1265_2191.
- O-Acetyl-L-serine + H2S2O3 + trdrd → H+ + Acetate + L-Cysteine + trdox + Sulfite in the cytosol. O3-acetyl-L-serine:thiosulfate 2-amino-2-carboxyethyltransferase (reducing, L-cysteine-forming) (EC 2.5.1.47), encoded by k141_146053_1265_2191.